One subsystem of Model Exported from COBRA Toolbox (hongzhonglu/yeast_GEM_multi_omics_analysis), a genome-scale metabolic model of Saccharomyces cerevisiae S288C: 7 reactions and 3 genes.

- mannosylinositol phosphorylceramide A (C24) + 1-phosphatidyl-1D-myo-inositol (1-16:1, 2-16:1) => inositol phosphomannosylinositol phosphoceramide A (C24) + diglyceride (1-16:1, 2-16:1) in the cytoplasm. inositolphosphotransferase (PI (1-16:1, 2-16:1) MIPC-A (C24)), encoded by IPT1.
- mannosylinositol phosphorylceramide A (C24) + 1-phosphatidyl-1D-myo-inositol (1-18:1, 2-18:1) => inositol phosphomannosylinositol phosphoceramide A (C24) + diglyceride (1-18:1, 2-18:1) in the cytoplasm. inositolphosphotransferase (PI (1-18:1, 2-18:1) MIPC-A (C24)), encoded by IPT1.
- ceramide-1 (C24) + 1-phosphatidyl-1D-myo-inositol (1-16:0, 2-18:1) => inositol-P-ceramide A (C24) + diglyceride (1-16:0, 2-18:1) in the cytoplasm. IPC synthase (PI (1-16:0, 2-18:1) ceramide-1 (C24)), encoded by KEI1 and AUR1.
- ceramide-1 (C24) + 1-phosphatidyl-1D-myo-inositol (1-16:1, 2-18:1) => inositol-P-ceramide A (C24) + diglyceride (1-16:1, 2-18:1) in the cytoplasm. IPC synthase (PI (1-16:1, 2-18:1) ceramide-1 (C24)), encoded by KEI1 and AUR1.
- ceramide-1 (C24) + 1-phosphatidyl-1D-myo-inositol (1-18:1, 2-18:1) => inositol-P-ceramide A (C24) + diglyceride (1-18:1, 2-18:1) in the cytoplasm. IPC synthase (PI (1-18:1, 2-18:1) ceramide-1 (C24)), encoded by KEI1 and AUR1.
- ceramide-1 (C26) + 1-phosphatidyl-1D-myo-inositol (1-16:0, 2-16:1) => inositol-P-ceramide A (C26) + diglyceride (1-16:0, 2-16:1) in the cytoplasm. IPC synthase (PI (1-16:0, 2-16:1) ceramide-1 (C26)), encoded by KEI1 and AUR1.
- ceramide-3 (C26) + 1-phosphatidyl-1D-myo-inositol (1-18:1, 2-18:1) => inositol-P-ceramide C (C26) + diglyceride (1-18:1, 2-18:1) in the cytoplasm. IPC synthase (PI (1-18:1, 2-18:1) ceramide-3 (C26)), encoded by KEI1 and AUR1.

Genes: IPT1, KEI1, AUR1

Subsystem: Sphingoglycolipid metabolism